Terpenoid backbone biosynthesis in Lactiplantibacillus plantarum WCFS1
Subsystem of LPL_RA3 (Devlin-Moyer/macaw), a genome-scale metabolic model of Lactiplantibacillus plantarum WCFS1. It holds 10 reactions and 9 genes.

- 2 NAD+ + CoA + (R)-Mevalonate ⇌ 2 NADH + 2 H+ + (S)-3-Hydroxy-3-methylglutaryl-CoA in the system. (R)-Mevalonate:NAD+ oxidoreductase (CoA-acetylating) (EC 1.1.1.88), encoded by lp_0447.
- ATP + (R)-Mevalonate ⇌ ADP + (R)-5-Phosphomevalonate in the system. ATP:(R)-mevalonate 5-phosphotransferase (EC 2.7.1.36), encoded by lp_1735.
- ATP + (R)-5-Phosphomevalonate ⇌ ADP + (R)-5-Diphosphomevalonate in the system. ATP:(R)-5-phosphomevalonate phosphotransferase (EC 2.7.4.2), encoded by lp_1733.
- ATP + (R)-5-Diphosphomevalonate ⇌ ADP + Orthophosphate + CO2 + Isopentenyl diphosphate in the system. ATP:(R)-5-diphosphomevalonate carboxy-lyase (adding ATP; isopentenyl-diphosphate-forming); (EC 4.1.1.33), encoded by lp_1734.
- Isopentenyl diphosphate + Dimethylallyl diphosphate ⇌ Diphosphate + Geranyl diphosphate in the system. Dimethylallyl-diphosphate:isopentenyl-diphosphate dimethylallyltranstransferase (EC 2.5.1.1), encoded by lp_1602.
- Isopentenyl diphosphate + Geranyl diphosphate ⇌ Diphosphate + trans,trans-Farnesyl diphosphate in the system. Geranyl-diphosphate:isopentenyl-diphosphate geranyltrans-transferase (EC 2.5.1.10), encoded by lp_1602.
- Isopentenyl diphosphate + trans,trans-Farnesyl diphosphate ⇌ Diphosphate + Geranylgeranyl diphosphate in the system. trans,trans-Farnesyl-diphosphate:isopentenyl-diphosphate farnesyltranstransferase (EC 2.5.1.29), encoded by lp_1602.
- 8 Isopentenyl diphosphate + trans,trans-Farnesyl diphosphate ⇌ 8 Diphosphate + di-trans,poly-cis-Undecaprenyl diphosphate in the system. (2E,6E)-farnesyl-diphosphate:isopentenyl-diphosphate cistransferase (adding 8 isopentenyl units) (EC 2.5.1.31), encoded by lp_2051.
- 5 Isopentenyl diphosphate + trans,trans-Farnesyl diphosphate ⇌ 5 Diphosphate + all-trans-Octaprenyl diphosphate in the system. (2E,6E)-farnesyl-diphosphate:isopentenyl-diphosphate farnesyltranstransferase (adding 5 isopentenyl units) (EC 2.5.1.90), encoded by lp_1066 or lp_1134.
- ATP + 4-(Cytidine 5'-diphospho)-2-C-methyl-D-erythritol ⇌ ADP + 2-Phospho-4-(cytidine 5'-diphospho)-2-C-methyl-D-erythritol in the system. ATP:4-(Cytidine 5'-diphospho)-2-C-methyl-D-erythritol 2-phosphotransferase (EC 2.7.1.148), encoded by lp_0460.